1124_or_mb1_mdr_rdr_dp_mb2_lib_bz_fix (JorgeAEP/JorgeEspejel_MasterThesis): Sterol Biosynthesis
Organism: an organism or community that the file does not name
4 reactions and 4 genes.
The model file names no subsystems; reactions are grouped by the subsystem or pathway that their identifiers have in BiGG, VMH, KEGG or MetaCyc, so a group may be only a fragment of its pathway.

1. Hydroxymethylglutaryl CoA reductase (HMGCOAR), EC 1.1.1.34
   Coenzyme A + R Mevalonate + 2 Nicotinamide adenine dinucleotide phosphate <-> 2 H+ + Hydroxymethylglutaryl CoA + 2 Nicotinamide adenine dinucleotide phosphate - reduced  (cytosol)
   Genes: NDLJNA_01866 or NDLJNA_03025

2. Mevalonate kinase  atp (MEVK1), EC 2.7.1.36
   ATP + R Mevalonate -> R 5 Phosphomevalonate + ADP + H+  (cytosol)
   Genes: NDLJNA_01897

3. Phosphomevalonate kinase (PMEVK), EC 2.7.4.2
   R 5 Phosphomevalonate + ATP -> R 5 Diphosphomevalonate + ADP  (cytosol)

4. Diphosphomevalonate decarboxylase (DPMVD), EC 4.1.1.33
   R 5 Diphosphomevalonate + ATP -> ADP + CO2 + Isopentenyl diphosphate + Phosphate  (cytosol)
   Genes: NDLJNA_01895